Pentose phosphate pathway in Chlamydia trachomatis L2b/795
Subsystem of Path2Models BMID000000142205, a genome-scale metabolic model of Chlamydia trachomatis L2b/795. It holds 15 reactions and 19 genes.
The model assigns no subsystems; reactions are grouped by the KEGG pathway of their KEGG reaction, so a group may be only a fragment of its pathway. Arrows are two-way because the pipeline did not curate directions.

1. ATP:D-fructose-6-phosphate 1-phosphotransferase (MNXR39694_i), EC 2.7.1.11
   H(+) + D-fructofuranose 1,6-bisphosphate(4-) + ADP <-> ATP + beta-D-fructofuranose 6-phosphate(2-)  (intracellular)
   Genes: L2B795_00207

2. alpha-D-Glucose 6-phosphate ketol-isomerase (MNXR35757_i), EC 5.3.1.9
   beta-D-fructofuranose 6-phosphate(2-) <-> alpha-D-glucose 6-phosphate(2-)  (intracellular)
   Genes: L2B795_00392 or MetaCyc_GJU4_399_MONOMER

3. alpha-D-Glucose 6-phosphate ketol-isomerase (MNXR6501_i), EC 5.1.3.15, 5.3.1.9
   alpha-D-glucose 6-phosphate(2-) <-> beta-D-glucose 6-phosphate(2-)  (intracellular)
   Genes: L2B795_00392

4. D-glucose-6-phosphate:NADP+ 1-oxidoreductase (MNXR2456_i), EC 1.1.1.49
   H(+) + 6-O-phosphono-D-glucono-1,5-lactone + NADPH <-> NADP(+) + beta-D-glucose 6-phosphate(2-)  (intracellular)
   Genes: L2B795_00187 or MetaCyc_GJU4_194_MONOMER

5. 6-phospho-D-gluconate:NADP+ 2-oxidoreductase (decarboxylating) (MNXR2793_i), EC 1.1.1.-, 1.1.1.44
   CO(2) + D-ribulose 5-phosphate(2-) + NADPH <-> 6-phosphonatooxy-D-gluconate + NADP(+)  (intracellular)
   Genes: L2B795_00066 or MetaCyc_GJU4_67_MONOMER

6. 6-Phospho-D-glucono-1,5-lactone lactonohydrolase (MNXR4190_i), EC 3.1.1.31
   H2O + 6-O-phosphono-D-glucono-1,5-lactone <-> H(+) + 6-phosphonatooxy-D-gluconate  (intracellular)
   Genes: L2B795_00188 or MetaCyc_GJU4_195_MONOMER

7. D-glyceraldehyde 3-phosphate:NADP+ oxidoreductase (MNXR6972_i), EC 1.2.1.9
   H2O + NADP(+) + D-glyceraldehyde 3-phosphate <-> 2 H(+) + 3-phospho-D-glycerate + NADPH  (intracellular)
   Genes: MetaCyc_GJU4_536_MONOMER

8. D-Fructose 6-phosphate:D-glyceraldehyde-3-phosphate glycolaldehyde transferase (MNXR35646_i), EC 2.2.1.1
   D-xylulose 5-phosphate(2-) + D-erythrose 4-phosphate(2-) <-> D-glyceraldehyde 3-phosphate + beta-D-fructofuranose 6-phosphate(2-)  (intracellular)
   Genes: L2B795_00797 or MetaCyc_GJU4_798_MONOMER

9. Sedoheptulose-7-phosphate:D-glyceraldehyde-3-phosphate glycolaldehyde transferase (MNXR56324_i), EC 2.2.1.1
   sedoheptulose 7-phosphate(2-) + D-glyceraldehyde 3-phosphate <-> D-xylulose 5-phosphate(2-) + D-ribose 5-phosphate  (intracellular)
   Genes: L2B795_00797 or MetaCyc_GJU4_798_MONOMER

10. D-ribose-5-phosphate aldose-ketose-isomerase (MNXR55894_i), EC 5.3.1.20, 5.3.1.6
   D-ribulose 5-phosphate(2-) <-> D-ribose 5-phosphate  (intracellular)
   Genes: L2B795_00217 or MetaCyc_GJU4_224_MONOMER

11. D-Ribulose-5-phosphate 3-epimerase (MNXR4653_i), EC 5.1.3.1
   D-xylulose 5-phosphate(2-) <-> D-ribulose 5-phosphate(2-)  (intracellular)
   Genes: L2B795_00123 or MetaCyc_GJU4_125_MONOMER

12. sedoheptulose-7-phosphate:D-glyceraldehyde-3-phosphate glyceronetransferase (MNXR35645_i), EC 2.2.1.2
   D-erythrose 4-phosphate(2-) + beta-D-fructofuranose 6-phosphate(2-) <-> sedoheptulose 7-phosphate(2-) + D-glyceraldehyde 3-phosphate  (intracellular)
   Genes: L2B795_00319 or MetaCyc_GJU4_327_MONOMER

13. D-fructose-1,6-bisphosphate D-glyceraldehyde-3-phosphate-lyase (glycerone-phosphate-forming) (MNXR2184_i), EC 4.1.2.13
   D-fructofuranose 1,6-bisphosphate(4-) <-> D-glyceraldehyde 3-phosphate + glycerone phosphate  (intracellular)
   Genes: MetaCyc_GJU4_226_MONOMER

14. D-Fructose-1,6-bisphosphate 1-phosphohydrolase (MNXR39683_i), EC 3.1.3.11
   H2O + D-fructofuranose 1,6-bisphosphate(4-) <-> beta-D-fructofuranose 6-phosphate(2-) + phosphate  (intracellular)
   Genes: L2B795_00207

15. ADP:D-fructose-6-phosphate 1-phosphotransferase (MNXR39702_i), EC 2.7.1.146
   H(+) + AMP + D-fructofuranose 1,6-bisphosphate(4-) <-> ADP + beta-D-fructofuranose 6-phosphate(2-)  (intracellular)
   Genes: L2B795_00207